Pathway: Sulfur cycle - Chlamydia trachomatis L1/440/LN
KEGG pathway ctll01320
Organism: Chlamydia trachomatis L1/440/LN (Prokaryotes > Bacteria > Chlamydiota > Chlamydia)
The steps and any description are KEGG's general ones. This genome's genes are matched to them by orthology.
Class: Pathway map

Sulfur is one of the six most common chemical elements CHNOPS that constitute living organisms. This map shows a biogeochemical cycle of sulfur compounds and how different microorganisms are responsible for chemical transformations under different environments including atmospheric, hydrospheric and lithospheric environments. Details of chemical reactions and responsible enzymes are shown in map00920 for Sulfur metabolism. Here chemical transformations are represented by KEGG modules, including sulfur reduction from elemental sulfur to hydrogen sulfide by sulfur-reducing bacteria and archaea, sulfide oxidation from hydrogen sulfide to elemental sulfur by sulfur-oxidizing phototrophs, sulfur oxidataion from thiosulfate to sulfate by sulfur-oxidizing chemotrophs, dissimilatory sulfate reduction by sulfate-reducing bacteria and archaea, and assimilatory sulfate reduction by both prokaryotes and eukaryotes excluding animals.

Reactions:
Sulfite => Hydrogen sulfide. Hydrogen sulfide + 3 NADP+ + 3 H2O <=> Sulfite + 3 NADPH + 3 H+ (R00858, EC 1.8.1.2). Catalysed by sulfite reductase (NADPH) flavoprotein alpha-component: L1440_00457.
